One subsystem of B_producta (DriesClose/Validation-PaRMMoSaHN), a genome-scale metabolic model of an organism or community that the file does not name: 39 reactions and 14 genes.

reaction | equation | compartment | EC | gene rule | PMID
2-phospho-D-glycerate hydro-lyase (phosphoenolpyruvate-forming) | 2-Phospho-D-glycerate <=> H2O + Phosphoenolpyruvate | cytosol | 4.2.1.11 | OCPOBL_03835 | -
ATP:pyruvate 2-O-phosphotransferase | H+ + ADP + Phosphoenolpyruvate => Pyruvate + ATP | cytosol | 2.7.1.40 | OCPOBL_28815 | -
ATP:pyruvate,water phosphotransferase | H2O + Pyruvate + ATP => Phosphate + 3 H+ + AMP + Phosphoenolpyruvate | cytosol | 2.7.9.2 | - | -
GTP:pyruvate 2-O-phosphotransferase | H+ + Phosphoenolpyruvate + GDP => Pyruvate + GTP | cytosol | 2.7.1.40 | OCPOBL_28815 | -
CTP:pyruvate 2-O-phosphotransferase | H+ + Phosphoenolpyruvate + CDP => Pyruvate + CTP | cytosol | 2.7.1.40 | OCPOBL_28815 | -
CTP:D-fructose-6-phosphate 1-phosphotransferase | CTP + D-fructose-6-phosphate => H+ + CDP + D-fructose-1,6-bisphosphate | cytosol | 2.7.1.11 | OCPOBL_20370 or OCPOBL_22900 | -
D-Fructose-1,6-bisphosphate 1-phosphohydrolase | H2O + D-fructose-1,6-bisphosphate => Phosphate + D-fructose-6-phosphate | cytosol | 3.1.3.11 | OCPOBL_10690 | -
ATP:D-fructose-6-phosphate 1-phosphotransferase | ATP + D-fructose-6-phosphate => H+ + ADP + D-fructose-1,6-bisphosphate | cytosol | 2.7.1.11 | OCPOBL_20370 or OCPOBL_22900 | -
D-fructose-1,6-bisphosphate D-glyceraldehyde-3-phosphate-lyase (glycerone-phosphate-forming) | D-fructose-1,6-bisphosphate <=> Glycerone-phosphate + Glyceraldehyde3-phosphate | cytosol | 4.1.2.13, 4.1.2.7 | OCPOBL_10280 or OCPOBL_11125 or OCPOBL_14685 or OCPOBL_21585 | -
D-glyceraldehyde-3-phosphate aldose-ketose-isomerase | Glyceraldehyde3-phosphate <=> Glycerone-phosphate | cytosol | 5.3.1.1 | OCPOBL_03765 | -
Sedoheptulose 1,7-bisphosphate D-glyceraldehyde-3-phosphate-lyase | Sedoheptulose 1,7-bisphosphate <=> Glycerone-phosphate + D-Erythrose4-phosphate | cytosol | 4.1.2.13, 4.1.2.7 | OCPOBL_10280 or OCPOBL_11125 or OCPOBL_14685 or OCPOBL_21585 | -
D-Fructose 1-phosphate D-glyceraldehyde-3-phosphate-lyase | D-fructose-1-phosphate <=> Glycerone-phosphate + D-Glyceraldehyde | cytosol | 4.1.2.13, 4.1.2.7 | OCPOBL_10280 or OCPOBL_11125 or OCPOBL_14685 or OCPOBL_21585 | -
beta-D-fructose-1,6-bisphosphate D-glyceraldehyde-3-phosphate-lyase (glycerone-phosphate-forming) | 1,6-di-O-phosphonato-beta-D-fructofuranose <=> Glycerone-phosphate + Glyceraldehyde3-phosphate | cytosol | 4.1.2.13, 4.1.2.7 | OCPOBL_10280 or OCPOBL_11125 or OCPOBL_14685 or OCPOBL_21585 | -
D-Glyceraldehyde-3-phosphate:NAD+ oxidoreductase(phosphorylating) | Phosphate + NAD + Glyceraldehyde3-phosphate <=> H+ + NADH + 1,3-Bisphospho-D-glycerate | cytosol | 1.2.1.12 | OCPOBL_03755 | -
ATP:3-phospho-D-glycerate 1-phosphotransferase | ATP + 3-Phosphoglycerate <=> ADP + 1,3-Bisphospho-D-glycerate | cytosol | 2.7.2.3 | OCPOBL_03760 | -
UTP:D-fructose-6-phosphate 1-phosphotransferase | UTP + D-fructose-6-phosphate => H+ + UDP + D-fructose-1,6-bisphosphate | cytosol | 2.7.1.11 | OCPOBL_20370 or OCPOBL_22900 | -
ITP:D-fructose-6-phosphate 1-phosphotransferase | ITP + D-fructose-6-phosphate => H+ + IDP + D-fructose-1,6-bisphosphate | cytosol | 2.7.1.11 | OCPOBL_20370 or OCPOBL_22900 | -
ITP:pyruvate 2-O-phosphotransferase | H+ + Phosphoenolpyruvate + IDP => Pyruvate + ITP | cytosol | 2.7.1.40 | OCPOBL_28815 | -
ITP:Sedoheptulose 7-phosphate 1-phosphotransferase | ITP + Sedoheptulose7-phosphate => H+ + IDP + Sedoheptulose 1,7-bisphosphate | cytosol | 2.7.1.11 | OCPOBL_20370 or OCPOBL_22900 | -
ITP:D-Tagatose 6-phosphate 1-phosphotransferase | ITP + D-Tagatose 6-phosphate => H+ + IDP + D-Tagatose 1,6-biphosphate | cytosol | 2.7.1.11 | OCPOBL_20370 or OCPOBL_22900 | -
ITP:D-fructose-6-phosphate 1-phosphotransferase | ITP + 6-O-phosphonato-beta-D-fructofuranose => H+ + IDP + 1,6-di-O-phosphonato-beta-D-fructofuranose | cytosol | 2.7.1.11 | OCPOBL_20370 or OCPOBL_22900 | -
beta-D-Fructose 1,6-bisphosphate 1-phosphohydrolase | H2O + 1,6-di-O-phosphonato-beta-D-fructofuranose => Phosphate + 6-O-phosphonato-beta-D-fructofuranose | cytosol | 3.1.3.11 | OCPOBL_10690 | -
CTP:D-fructose-6-phosphate 1-phosphotransferase | CTP + 6-O-phosphonato-beta-D-fructofuranose => H+ + CDP + 1,6-di-O-phosphonato-beta-D-fructofuranose | cytosol | 2.7.1.11 | OCPOBL_20370 or OCPOBL_22900 | -
Fructose-bisphosphatase | H2O + 1,6-di-O-phosphonato-beta-D-fructofuranose => Phosphate + D-fructose-6-phosphate | cytosol | 3.1.3.11 | OCPOBL_10690 | -
UTP:D-fructose-6-phosphate 1-phosphotransferase | UTP + 6-O-phosphonato-beta-D-fructofuranose => H+ + UDP + 1,6-di-O-phosphonato-beta-D-fructofuranose | cytosol | 2.7.1.11 | OCPOBL_20370 or OCPOBL_22900 | -
ATP:D-fructose-6-phosphate 1-phosphotransferase | ATP + 6-O-phosphonato-beta-D-fructofuranose => H+ + ADP + 1,6-di-O-phosphonato-beta-D-fructofuranose | cytosol | 2.7.1.11 | OCPOBL_20370 or OCPOBL_22900 | -
CTP:Sedoheptulose 7-phosphate 1-phosphotransferase | CTP + Sedoheptulose7-phosphate => H+ + CDP + Sedoheptulose 1,7-bisphosphate | cytosol | 2.7.1.11 | OCPOBL_20370 or OCPOBL_22900 | -
CTP:D-Tagatose 6-phosphate 1-phosphotransferase | CTP + D-Tagatose 6-phosphate => H+ + CDP + D-Tagatose 1,6-biphosphate | cytosol | 2.7.1.11 | OCPOBL_20370 or OCPOBL_22900 | -
UTP:pyruvate 2-O-phosphotransferase | H+ + UDP + Phosphoenolpyruvate => Pyruvate + UTP | cytosol | 2.7.1.40 | OCPOBL_28815 | -
UTP:Sedoheptulose 7-phosphate 1-phosphotransferase | UTP + Sedoheptulose7-phosphate => H+ + UDP + Sedoheptulose 1,7-bisphosphate | cytosol | 2.7.1.11 | OCPOBL_20370 or OCPOBL_22900 | -
UTP:D-Tagatose 6-phosphate 1-phosphotransferase | UTP + D-Tagatose 6-phosphate => H+ + UDP + D-Tagatose 1,6-biphosphate | cytosol | 2.7.1.11 | OCPOBL_20370 or OCPOBL_22900 | -
dATP:pyruvate 2-O-phosphotransferase | H+ + Phosphoenolpyruvate + dADP => Pyruvate + dATP | cytosol | 2.7.1.40 | OCPOBL_28815 | -
dGTP:pyruvate 2-O-phosphotransferase | H+ + Phosphoenolpyruvate + dGDP => Pyruvate + dGTP | cytosol | 2.7.1.40 | OCPOBL_28815 | -
NTP:pyruvate O2-phosphotransferase | H+ + Phosphoenolpyruvate + NDP => Pyruvate + NTP | cytosol | 2.7.1.40 | OCPOBL_28815 | -
2,3-bisphospho-D-glycerate 2-phosphohydrolase | H2O + DPG => Phosphate + 2 H+ + 3-Phosphoglycerate | cytosol | 5.4.2.11, 3.1.3.13 | - | -
2-Phospho-D-glycerate 2,3-phosphomutase | 2-Phospho-D-glycerate <=> 3-Phosphoglycerate | cytosol | 5.4.2.12 | OCPOBL_03795 | -
ATP:Sedoheptulose 7-phosphate 1-phosphotransferase | ATP + Sedoheptulose7-phosphate => H+ + ADP + Sedoheptulose 1,7-bisphosphate | cytosol | 2.7.1.11 | OCPOBL_20370 or OCPOBL_22900 | -
ATP:D-tagatose-6-phosphate 1-phosphotransferase | ATP + D-Tagatose 6-phosphate => H+ + ADP + D-Tagatose 1,6-biphosphate | cytosol | 2.7.1.11 | OCPOBL_17685 or OCPOBL_20370 or OCPOBL_22900 | -
3-Phospho-D-erythronate hydro-lyase | 3-Phospho-D-erythronate <=> H2O + Phosphoenol-4-deoxy-3-tetrulosonate | cytosol | 4.2.1.11 | OCPOBL_03835 | -

Genes: OCPOBL_28815, OCPOBL_03835, OCPOBL_20370, OCPOBL_22900, OCPOBL_10690, OCPOBL_03765, OCPOBL_03755, OCPOBL_10280, OCPOBL_11125, OCPOBL_14685, OCPOBL_21585, OCPOBL_03760, OCPOBL_03795, OCPOBL_17685

Subsystem: glycolysis II (from fructose 6-phosphate)